noduleModel (diCenzo-Lab/011_2023_Soybean_FBA): bja00280
Organism: an organism or community that the file does not name
18 reactions and 49 genes.
The model file names no subsystems; reactions are grouped by the subsystem or pathway that their identifiers have in BiGG, VMH, KEGG or MetaCyc, so a group may be only a fragment of its pathway.

- Bacteroid_3mb2coa + Bacteroid_fadh2 <=> Bacteroid_fad + Bacteroid_ivcoa in the cytosol. Bacteroid_ACOAD8, encoded by Bacteroid_blr4419 or (Bacteroid_bll0958 or Bacteroid_bll2940 or Bacteroid_bll6283 or Bacteroid_bll6363 or Bacteroid_bll6377 or Bacteroid_bll6791 or Bacteroid_blr0119 or Bacteroid_blr0120 or Bacteroid_blr0138 or Bacteroid_blr0981 or Bacteroid_blr2947 or Bacteroid_blr2989 or Bacteroid_blr3304 or Bacteroid_blr3437 or Bacteroid_blr7270).
- Bacteroid_3hmbcoa <=> Bacteroid_2mb2coa + Bacteroid_h2o in the cytosol. Bacteroid_ECOAH9, encoded by (Bacteroid_bll3036 or Bacteroid_blr3445 or Bacteroid_blr3956 or Bacteroid_blr7268) or (Bacteroid_blr1160 or Bacteroid_blr2428).
- Bacteroid_2mbcoa + Bacteroid_acceptor <=> Bacteroid_2mb2coa + Bacteroid_donorh2 in the cytosol. Bacteroid_ACOAD10, encoded by (Bacteroid_bll0958 or Bacteroid_bll2940 or Bacteroid_bll3855 or Bacteroid_bll5455 or Bacteroid_bll6283 or Bacteroid_bll6363 or Bacteroid_bll6377 or Bacteroid_bll6791 or Bacteroid_blr0119 or Bacteroid_blr0120 or Bacteroid_blr0138 or Bacteroid_blr0981 or Bacteroid_blr2947 or Bacteroid_blr2989 or Bacteroid_blr3304 or Bacteroid_blr3437 or Bacteroid_blr7270) or Bacteroid_blr3955.
- Bacteroid_acceptor + Bacteroid_ibcoa <=> Bacteroid_2mp2coa + Bacteroid_donorh2 in the cytosol. Bacteroid_IBCOAOR, encoded by (Bacteroid_bll0958 or Bacteroid_bll2940 or Bacteroid_bll3855 or Bacteroid_bll5455 or Bacteroid_bll6283 or Bacteroid_bll6363 or Bacteroid_bll6377 or Bacteroid_bll6791 or Bacteroid_blr0119 or Bacteroid_blr0120 or Bacteroid_blr0138 or Bacteroid_blr0981 or Bacteroid_blr2947 or Bacteroid_blr2989 or Bacteroid_blr3304 or Bacteroid_blr3437 or Bacteroid_blr7270) or Bacteroid_blr3955.
- Bacteroid_2mp2coa + Bacteroid_h2o <=> Bacteroid_3hibutcoa in the cytosol. Bacteroid_ECOAH12, encoded by (Bacteroid_bll3036 or Bacteroid_blr3445 or Bacteroid_blr3956 or Bacteroid_blr7268) or (Bacteroid_blr1160 or Bacteroid_blr2428).
- Bacteroid_3hibutcoa + Bacteroid_h2o => Bacteroid_3hib + Bacteroid_coa + 2 Bacteroid_h in the cytosol. Bacteroid_HIBH, no gene assigned.
- Bacteroid_3hib + Bacteroid_nad <=> Bacteroid_h + Bacteroid_mmsa + Bacteroid_nadh in the cytosol. Bacteroid_HIBD, encoded by (Bacteroid_blr1160 or Bacteroid_blr2428) or (Bacteroid_bll3740 or Bacteroid_bll6323 or Bacteroid_blr3957).
- Bacteroid_3hmbcoa + Bacteroid_nad <=> Bacteroid_2maacoa + 2 Bacteroid_h + Bacteroid_nadh in the cytosol. Bacteroid_HACD8, encoded by Bacteroid_blr1160 or Bacteroid_blr2428.
- Bacteroid_2maacoa + Bacteroid_coa => Bacteroid_accoa + Bacteroid_ppcoa in the cytosol. Bacteroid_ACACT10rr, no gene assigned.
- Bacteroid_atp + Bacteroid_coa + Bacteroid_h + Bacteroid_mm => Bacteroid_amp + Bacteroid_mmcoa__R + Bacteroid_ppi in the cytosol. Bacteroid_MMCL, encoded by Bacteroid_blr0509.
- Bacteroid_h + Bacteroid_mmcoa__S <=> Bacteroid_mmcoa__R in the cytosol. Bacteroid_MME, encoded by Bacteroid_bll4901.
- Bacteroid_h2o + Bacteroid_mmsa + Bacteroid_nad => 2 Bacteroid_h + Bacteroid_mm + Bacteroid_nadh in the cytosol. Bacteroid_ALDH, encoded by Bacteroid_bll4784 or (Bacteroid_bll6322 or Bacteroid_bll7607 or Bacteroid_blr2816 or Bacteroid_blr3776 or Bacteroid_blr5873).
- Bacteroid_3mob + Bacteroid_coa + Bacteroid_nad => Bacteroid_co2 + Bacteroid_ibcoa + Bacteroid_nadh in the cytosol. Bacteroid_MOBTH, encoded by (Bacteroid_blr6331 and Bacteroid_blr6332) and Bacteroid_blr6333 and (Bacteroid_bll0449 or Bacteroid_bll4778 or Bacteroid_blr3722 or Bacteroid_blr6334).
- Bacteroid_4mop + Bacteroid_coa + Bacteroid_nad => Bacteroid_co2 + Bacteroid_ivcoa + Bacteroid_nadh in the cytosol. Bacteroid_MOPDH, encoded by (Bacteroid_blr6331 and Bacteroid_blr6332) and Bacteroid_blr6333 and (Bacteroid_bll0449 or Bacteroid_bll4778 or Bacteroid_blr3722 or Bacteroid_blr6334).
- Bacteroid_3mop + Bacteroid_coa + Bacteroid_nad => Bacteroid_2mbcoa + Bacteroid_co2 + Bacteroid_nadh in the cytosol. Bacteroid_OIVD3, encoded by (Bacteroid_blr6331 and Bacteroid_blr6332) and Bacteroid_blr6333 and (Bacteroid_bll0449 or Bacteroid_bll4778 or Bacteroid_blr3722 or Bacteroid_blr6334).
- Bacteroid_hmgcoa <=> Bacteroid_3mgcoa + Bacteroid_h2o in the cytosol. Bacteroid_MGCOAH, encoded by Bacteroid_bll0116.
- Bacteroid_akg + Bacteroid_ile__L => Bacteroid_3mop + Bacteroid_glu__L in the cytosol. Bacteroid_ILETA, encoded by Bacteroid_bll0229 or Bacteroid_bll6278 or Bacteroid_bll7459.
- Bacteroid_3mb2coa + Bacteroid_atp + Bacteroid_hco3 => Bacteroid_3mgcoa + Bacteroid_adp + Bacteroid_h + Bacteroid_pi in the cytosol. Bacteroid_MCCc, encoded by Bacteroid_blr4420 and Bacteroid_blr4421.